Cardiolipin Biosynthesis CL(i-14:0/a-15:0/i-12:0/i-24:0)[rac] (SMP0365280)

Organism: Homo sapiens
Category: Metabolite Pathway / Metabolic

Description
Cardiolipin (CL) is an important component of the inner mitochondrial membrane where it constitutes about 20% of the total lipid composition. It is essential for the optimal function of numerous enzymes that are involved in mitochondrial energy metabolism (Wikipedia). Cardiolipin biosynthesis occurs mainly in the mitochondria, but there also exists an alternative synthesis route for CDP-diacylglycerol that takes place in the endoplasmic reticulum. This second route may supplement this pathway. All membrane-localized enzymes are coloured dark green in the image. First, dihydroxyacetone phosphate (or glycerone phosphate) from glycolysis is used by the cytosolic enzyme glycerol-3-phosphate dehydrogenase [NAD(+)] to synthesize sn-glycerol 3-phosphate. Second, the mitochondrial outer membrane enzyme glycerol-3-phosphate acyltransferase esterifies an acyl-group to the sn-1 position of sn-glycerol 3-phosphate to form 1-acyl-sn-glycerol 3-phosphate (lysophosphatidic acid or LPA). Third, the enzyme 1-acyl-sn-glycerol-3-phosphate acyltransferase converts LPA into phosphatidic acid (PA or 1,2-diacyl-sn-glycerol 3-phosphate) by esterifying an acyl-group to the sn-2 position of the glycerol backbone. PA is then transferred to the inner mitochondrial membrane to continue cardiolipin synthesis. Fourth, magnesium-dependent phosphatidate cytidylyltransferase catalyzes the conversion of PA into CDP-diacylglycerol. Fifth, CDP-diacylglycerol--glycerol-3-phosphate 3-phosphatidyltransferase synthesizes phosphatidylglycerophosphate (PGP). Sixth, phosphatidylglycerophosphatase and protein-tyrosine phosphatase dephosphorylates PGP to form phosphatidylglycerol (PG). Last, cardiolipin synthase catalyzes the synthesis of cardiolipin by transferring a phosphatidyl group from a second CDP-diacylglycerol to PG. It requires a divalent metal cation cofactor.

References
PMID 16678169, PMID 21173190, PMID 22409430, PMID 18238778, PMID 16460752, PMID 24549054, PMID 7772607, PMID 14702039, PMID 17974005